One subsystem of 263.91 (emmamglass/Bacterial_Pathogens_GENRE_Database), a genome-scale metabolic model of Francisella tularensis: 3 reactions and 4 genes.
The model file names no subsystems; reactions are grouped by the subsystem or pathway that their identifiers have in BiGG, VMH, KEGG or MetaCyc, so a group may be only a fragment of its pathway.
Gene identifiers with a prefix, such as ccn:H924_10110, appear to be sequence matches in KEGG and can belong to other species.

- 4-Fluoromuconolactone → 3-Fluoro-cis,cis-muconate + H+ in the cytosol. 4-fluoromuconolactone lyase (decyclizing) (EC 5.5.1.1), encoded by ccn:H924_10110.
- 5-Fluoromuconolactone + H2O ⇌ F- + 2 H+ + Maleylacetate in the cytosol. 5-fluoromuconolactone lactonohydrolase (EC 3.1.1.45), encoded by niw:Nisw_06795 or srub:C2R22_03425 or xba:C7S18_18470.
- H2O + 4-Fluoromuconolactone ⇌ 2 H+ + F- + Maleylacetate in the cytosol. 4-fluoromuconolactone lactonohydrolase (EC 3.1.1.45), encoded by niw:Nisw_06795 or srub:C2R22_03425 or xba:C7S18_18470.

Genes: ccn:H924_10110, niw:Nisw_06795, srub:C2R22_03425, xba:C7S18_18470

Subsystem: Fluorobenzoate degradation